2702.179 (emmamglass/bacterialvaginosis_interactions): Pyruvate metabolism
Organism: Gardnerella vaginalis
4 reactions and 4 genes.
The model file names no subsystems; reactions are grouped by the subsystem or pathway that their identifiers have in BiGG, VMH, KEGG or MetaCyc, so a group may be only a fragment of its pathway.
The model names genes by KEGG entries, such as gva:HMPREF0424_0607. These are probably homologs, not this organism's own genes.

1. NTP:pyruvate O2-phosphotransferase (rxn01667_c), EC 2.7.1.40
   NTP + Pyruvate ⇌ NDP + Phosphoenolpyruvate + H+  (cytosol)
   Genes: gva:HMPREF0424_0607

2. Phosphoenolpyruvate Carboxylase (rxn32421_c), EC 4.1.1.31
   H2O + CO2 + Phosphoenolpyruvate ⇌ Phosphate + Oxaloacetate + H+  (cytosol)
   Genes: gva:HMPREF0424_0018

3. Pyruvate Formate Lyase (rxn34258_c), EC 2.3.1.54
   CoA + Pyruvate ⇌ Acetyl-CoA + Formate  (cytosol)
   Genes: gva:HMPREF0424_0886

4. Glyoxalase Ii (rxn33079_c), EC 3.1.2.6
   (R)-S-Lactoylglutathione + H2O ⇌ GSH + D-Lactate + H+  (cytosol)
   Genes: hde:HDEF_2129

Genes: gva:HMPREF0424_0607, gva:HMPREF0424_0886, hde:HDEF_2129, gva:HMPREF0424_0018